Nicotinate and nicotinamide metabolism in an organism or community that the file does not name
Subsystem of SRR9205690.asm1 (Gibbons-Lab/2021_microbiome_course_data), a genome-scale metabolic model of an organism or community that the file does not name. It holds 3 reactions and 1 gene.
The model file names no subsystems; reactions are grouped by the subsystem or pathway that their identifiers have in BiGG, VMH, KEGG or MetaCyc, so a group may be only a fragment of its pathway.

1. L-aspartate oxidase, EC 1.4.1.21
   L-Aspartate + NAD+ -> 2 H+ + Iminoaspartate + NADH  (cytosol)
   Genes: k141_62_375

2. L-aspartate oxidase, EC 1.4.1.21
   L-Aspartate + NADP+ -> 2 H+ + Iminoaspartate + NADPH  (cytosol)
   Genes: k141_62_375

3. NAPRTase (rev), EC 2.4.2.11
   H+ + Nicotinate + 5-Phospho-alpha-D-ribose 1-diphosphate <-> Nicotinate D-ribonucleotide + Diphosphate  (cytosol)